One subsystem of ModelinRefCondition_mlthf_c (bgoli/cbmpy-dev), a genome-scale metabolic model of an organism or community that the file does not name: 19 reactions.
The model file names no subsystems; reactions are grouped by the subsystem or pathway that their identifiers have in BiGG, VMH, KEGG or MetaCyc, so a group may be only a fragment of its pathway.

1. Seryl-tRNA synthetase, EC 6.1.1.11
   ATP + L-Serine + tRNA(Ser) → Diphosphate + AMP + L-Seryl-tRNA(Ser)  (cytosol)

2. Threonyl-tRNA synthetase, EC 6.1.1.3
   ATP + L-Threonine + tRNA(Thr) → Diphosphate + AMP + L-Threonyl-tRNA(Thr)  (cytosol)

3. Prolyl-tRNA synthetase, EC 6.1.1.15
   ATP + L-Proline + tRNA(Pro) → Diphosphate + AMP + L-Prolyl-tRNA(Pro)  (cytosol)

4. Tryptophanyl-tRNA synthetase, EC 6.1.1.2
   ATP + L-Tryptophan + tRNA(Trp) → Diphosphate + AMP + L-Tryptophanyl-tRNA(Trp)  (cytosol)

5. Aspartyl-tRNA synthetase, EC 6.1.1.12, 6.1.1.23
   ATP + L-Aspartate + tRNA(Asp) → Diphosphate + AMP + L-Aspartyl-tRNA(Asp)  (cytosol)

6. Alanyl-tRNA synthetase, EC 6.1.1.7
   ATP + L-Alanine + tRNA(Ala) → Diphosphate + AMP + L-Alanyl-tRNA(Ala)  (cytosol)

7. Asparaginyl-tRNA synthetase, EC 6.1.1.22
   ATP + L-Asparagine + tRNA(Asn) → Diphosphate + AMP + L-Asparaginyl-tRNA(Asn)  (cytosol)

8. Arginyl-tRNA synthetase, EC 6.1.1.19
   ATP + L-Arginine + tRNA(Arg) → Diphosphate + AMP + L-Arginyl-tRNA(Arg)  (cytosol)

9. Lysyl-tRNA synthetase, EC 6.1.1.6
   ATP + L-Lysine + tRNA(Lys) → Diphosphate + AMP + L-Lysine-tRNA (Lys)  (cytosol)

10. Isoleucyl-tRNA synthetase, EC 6.1.1.5
   ATP + L-Isoleucine + tRNA(Ile) → Diphosphate + AMP + L-Isoleucyl-tRNA(Ile)  (cytosol)

11. Leucyl-tRNA synthetase, EC 6.1.1.4
   ATP + L-Leucine + tRNA(Leu) → Diphosphate + AMP + L-Leucyl-tRNA(Leu)  (cytosol)

12. Glycyl-tRNA synthetase, EC 6.1.1.14
   ATP + Glycine + tRNA(Gly) → Diphosphate + AMP + Glycyl-tRNA(Gly)  (cytosol)

13. Histidyl-tRNA synthetase, EC 6.1.1.21
   ATP + L-Histidine + tRNA(His) → Diphosphate + AMP + L-Histidyl-tRNA(His)  (cytosol)

14. Cysteinyl-tRNA synthetase, EC 6.1.1.15, 6.1.1.16
   ATP + L-Cysteine + tRNA(Cys) → Diphosphate + AMP + L-Cysteinyl-tRNA(Cys)  (cytosol)

15. Methionyl-tRNA synthetase, EC 6.1.1.10
   ATP + L-Methionine + tRNA(Met) → Diphosphate + AMP + L-Methionyl-tRNA (Met)  (cytosol)

16. Methionyl-tRNA formyltransferase, EC 2.1.2.9
   10-Formyltetrahydrofolate + L-Methionyl-tRNA (Met) → H+ + 5,6,7,8-Tetrahydrofolate + N-Formylmethionyl-tRNA  (cytosol)

17. tyrosyl-tRNA synthetase, EC 6.1.1.1
   ATP + L-Tyrosine + tRNA(Tyr) → Diphosphate + AMP + L-Tyrosyl-tRNA(Tyr)  (cytosol)

18. Valyl-tRNA synthetase, EC 6.1.1.9
   ATP + L-Valine + tRNA(Val) → Diphosphate + AMP + L-Valyl-tRNA(Val)  (cytosol)

19. Phenylalanyl-tRNA synthetase, EC 6.1.1.20
   ATP + L-Phenylalanine + tRNA(Phe) ⇌ Diphosphate + AMP + L-Phenylalanyl-tRNA(Phe)  (cytosol)

Subsystem: tRNA charging